One subsystem of iPfu, Genome-scale metabolic model of Pyrococcus furiosus Strain DSM 3638 (zhanglab/GEM-iPfu), a genome-scale metabolic model of an organism or community that the file does not name: 10 reactions and 9 genes.

1. 1-(5-phospho-D-ribosyl)-ATP:diphosphate phospho-alpha-D-ribosyl-transferase, EC 2.4.2.17
   Diphosphate + 1-(5-Phospho-D-ribosyl)-ATP <=> ATP + 5-Phospho-alpha-D-ribose 1-diphosphate (PRPP)  (cytosol)
   Genes: PF1658 and PF1657

2. Histidinol-phosphate phosphatase, monofunctional DDDD-type (HolPase), EC 3.1.3.15
   H2O + L-Histidinol phosphate => Phosphate + L-Histidinol  (cytosol)
   Genes: PF1666
   Evidence: PMID 18223080
   Note: "The monofunctional DDDD-type HolPase were first assessed in Thermococcus onnurineus, which is conserved in some Thermococcales but distinct to the HolPases from other organisms."

3. L-Histidinol:NAD+ oxidoreductase, EC 1.1.1.23
   NAD + L-Histidinol => NADH + Proton (H+) + L-Histidinal  (cytosol)
   Genes: PF1659

4. L-histidinal:NAD+ oxidoreductase, EC 1.1.1.23
   H2O + NAD + L-Histidinal => NADH + Proton (H+) + L-Histidine (His-L)  (cytosol)
   Genes: PF1659

5. L-histidine:2-oxoglutarate aminotransferase, EC 2.6.1.38
   2-Oxoglutarate (Akg) + L-Histidine (His-L) <=> L-Glutamic acid (Glu-L) + Imidazol-5-yl-pyruvate  (cytosol)
   Evidence: PMID 24163338

6. Phosphoribosyl-ATP pyrophosphohydrolase, EC 3.6.1.31
   H2O + 1-(5-Phospho-D-ribosyl)-ATP => Diphosphate + Phosphoribosyl-AMP  (cytosol)
   Genes: PF1664

7. 1-(5-phospho-D-ribosyl)-AMP 1,6-hydrolase, EC 3.5.4.19
   H2O + Phosphoribosyl-AMP => 5-(5-Phospho-D-ribosylaminoformimino)-1-(5-phosphoribosyl)-imidazole-4-carboxamide  (cytosol)
   Genes: PF1664

8. N-(5-phospho-D-ribosylformimino)-5-amino-1- (5-phospho-D-ribosyl)-4-imidazolecarboxamide ketol-isomerase, EC 5.3.1.16
   5-(5-Phospho-D-ribosylaminoformimino)-1-(5-phosphoribosyl)-imidazole-4-carboxamide => N-(5'-Phospho-D-1'-ribulosylformimino)-5-amino-1-(5''-phospho-D-ribosyl)-4-imidazolecarboxamide  (cytosol)
   Genes: PF1662

9. Imidazole glycerol 3-phosphate synthase, EC 4.3.2.10
   L-Glutamine (Gln-L) + N-(5'-Phospho-D-1'-ribulosylformimino)-5-amino-1-(5''-phospho-D-ribosyl)-4-imidazolecarboxamide => L-Glutamic acid (Glu-L) + D-erythro-1-(Imidazol-4-yl)glycerol 3-phosphate + 5-Amino-1-(5-Phospho-D-ribosyl)imidazole-4-carboxamide  (cytosol)
   Genes: PF1661 and PF1663

10. D-erythro-1-(Imidazol-4-yl)glycerol 3-phosphate hydro-lyase, EC 4.2.1.19
   D-erythro-1-(Imidazol-4-yl)glycerol 3-phosphate => H2O + 3-(Imidazol-4-yl)-2-oxopropyl phosphate  (cytosol)
   Genes: PF1660
   Evidence: PMID 27717128

Genes: PF1658, PF1657, PF1659, PF1666, PF1660, PF1664, PF1661, PF1663, PF1662

Subsystem: "Histidine metabolism"